One subsystem of Model Exported from COBRA Toolbox (emilpaulitz/PCM), a genome-scale metabolic model of an organism or community that the file does not name: 5926 reactions and 125 genes (part 14 of 223).

reaction | equation | compartment | EC | gene rule | PMID
ATPase | Adenosine 5-diphosphate [chloroplast] + Orthophosphate [chloroplast] + 4 H+, proton [thylakoidLumen] + 0.032 prot_G01637 [chloroplast] + 0.0328775 prot_G01681 [chloroplast] + 0.00481268 prot_G01687 [chloroplast] + 0.0162728 prot_G01787 [chloroplast] + 0.0149979 prot_P56759 [chloroplast] + 0.00568091 prot_P56760 [chloroplast] => H2O, water [chloroplast] + Adenosine 5-triphosphate [chloroplast] + 3 H+, proton [chloroplast] | several | 3.6.3.14 | ATTanz_1_CG10130 and ATTanz_1_CG10200 and ATTanz_1_CG10770 and ATTanz_1_CG10780 and AtCg00130 and AtCg00140 | -
ATPase (reversible) | H2O, water [chloroplast] + Adenosine 5-triphosphate [chloroplast] + 3 H+, proton [chloroplast] + 0.032 prot_G01637 [chloroplast] + 0.0328775 prot_G01681 [chloroplast] + 0.00481268 prot_G01687 [chloroplast] + 0.0162728 prot_G01787 [chloroplast] + 0.0149979 prot_P56759 [chloroplast] + 0.00568091 prot_P56760 [chloroplast] => Adenosine 5-diphosphate [chloroplast] + Orthophosphate [chloroplast] + 4 H+, proton [thylakoidLumen] | several | 3.6.3.14 | ATTanz_1_CG10130 and ATTanz_1_CG10200 and ATTanz_1_CG10770 and ATTanz_1_CG10780 and AtCg00130 and AtCg00140 | -
ATPase | Adenosine 5-diphosphate [chloroplast] + Orthophosphate [chloroplast] + 4 H+, proton [thylakoidLumen] + 0.0328775 prot_G01680 [chloroplast] + 0.00481268 prot_G01687 [chloroplast] + 0.032 prot_G01773 [chloroplast] + 0.0162728 prot_G01781 [chloroplast] + 0.0149979 prot_P56759 [chloroplast] + 0.00568091 prot_P56760 [chloroplast] => H2O, water [chloroplast] + Adenosine 5-triphosphate [chloroplast] + 3 H+, proton [chloroplast] | several | 3.6.3.14 | ATTanz_1_CG10120 and ATTanz_1_CG10320 and ATTanz_1_CG10670 and ATTanz_1_CG10770 and AtCg00130 and AtCg00140 | -
ATPase (reversible) | H2O, water [chloroplast] + Adenosine 5-triphosphate [chloroplast] + 3 H+, proton [chloroplast] + 0.0328775 prot_G01680 [chloroplast] + 0.00481268 prot_G01687 [chloroplast] + 0.032 prot_G01773 [chloroplast] + 0.0162728 prot_G01781 [chloroplast] + 0.0149979 prot_P56759 [chloroplast] + 0.00568091 prot_P56760 [chloroplast] => Adenosine 5-diphosphate [chloroplast] + Orthophosphate [chloroplast] + 4 H+, proton [thylakoidLumen] | several | 3.6.3.14 | ATTanz_1_CG10120 and ATTanz_1_CG10320 and ATTanz_1_CG10670 and ATTanz_1_CG10770 and AtCg00130 and AtCg00140 | -
ATPase | Adenosine 5-diphosphate [chloroplast] + Orthophosphate [chloroplast] + 4 H+, proton [thylakoidLumen] + 0.032 prot_G01637 [chloroplast] + 0.0328775 prot_G01680 [chloroplast] + 0.00481268 prot_G01758 [chloroplast] + 0.0162728 prot_G01781 [chloroplast] + 0.0149979 prot_P56759 [chloroplast] + 0.00568091 prot_P56760 [chloroplast] => H2O, water [chloroplast] + Adenosine 5-triphosphate [chloroplast] + 3 H+, proton [chloroplast] | several | 3.6.3.14 | ATTanz_1_CG10120 and ATTanz_1_CG10320 and ATTanz_1_CG10660 and ATTanz_1_CG10780 and AtCg00130 and AtCg00140 | -
ATPase (reversible) | H2O, water [chloroplast] + Adenosine 5-triphosphate [chloroplast] + 3 H+, proton [chloroplast] + 0.032 prot_G01637 [chloroplast] + 0.0328775 prot_G01680 [chloroplast] + 0.00481268 prot_G01758 [chloroplast] + 0.0162728 prot_G01781 [chloroplast] + 0.0149979 prot_P56759 [chloroplast] + 0.00568091 prot_P56760 [chloroplast] => Adenosine 5-diphosphate [chloroplast] + Orthophosphate [chloroplast] + 4 H+, proton [thylakoidLumen] | several | 3.6.3.14 | ATTanz_1_CG10120 and ATTanz_1_CG10320 and ATTanz_1_CG10660 and ATTanz_1_CG10780 and AtCg00130 and AtCg00140 | -
ATPase | Adenosine 5-diphosphate [chloroplast] + Orthophosphate [chloroplast] + 4 H+, proton [thylakoidLumen] + 0.032 prot_G01637 [chloroplast] + 0.0328775 prot_G01680 [chloroplast] + 0.00481268 prot_G01687 [chloroplast] + 0.0162728 prot_G01766 [chloroplast] + 0.0149979 prot_P56759 [chloroplast] + 0.00568091 prot_P56760 [chloroplast] => H2O, water [chloroplast] + Adenosine 5-triphosphate [chloroplast] + 3 H+, proton [chloroplast] | several | 3.6.3.14 | ATTanz_1_CG10120 and ATTanz_1_CG10210 and ATTanz_1_CG10770 and ATTanz_1_CG10780 and AtCg00130 and AtCg00140 | -
ATPase (reversible) | H2O, water [chloroplast] + Adenosine 5-triphosphate [chloroplast] + 3 H+, proton [chloroplast] + 0.032 prot_G01637 [chloroplast] + 0.0328775 prot_G01680 [chloroplast] + 0.00481268 prot_G01687 [chloroplast] + 0.0162728 prot_G01766 [chloroplast] + 0.0149979 prot_P56759 [chloroplast] + 0.00568091 prot_P56760 [chloroplast] => Adenosine 5-diphosphate [chloroplast] + Orthophosphate [chloroplast] + 4 H+, proton [thylakoidLumen] | several | 3.6.3.14 | ATTanz_1_CG10120 and ATTanz_1_CG10210 and ATTanz_1_CG10770 and ATTanz_1_CG10780 and AtCg00130 and AtCg00140 | -
ATPase | Adenosine 5-diphosphate [chloroplast] + Orthophosphate [chloroplast] + 4 H+, proton [thylakoidLumen] + 0.032 prot_G01612 [chloroplast] + 0.0162728 prot_G01615 [chloroplast] + 0.00481268 prot_G01660 [chloroplast] + 0.0328775 prot_G01661 [chloroplast] + 0.0149979 prot_P56759 [chloroplast] + 0.00568091 prot_P56760 [chloroplast] => H2O, water [chloroplast] + Adenosine 5-triphosphate [chloroplast] + 3 H+, proton [chloroplast] | several | 3.6.3.14 | ATTanz_1_CG10310 and ATTanz_1_CG10460 and ATTanz_1_CG10860 and ATTanz_1_CG10870 and AtCg00130 and AtCg00140 | -
ATPase (reversible) | H2O, water [chloroplast] + Adenosine 5-triphosphate [chloroplast] + 3 H+, proton [chloroplast] + 0.032 prot_G01612 [chloroplast] + 0.0162728 prot_G01615 [chloroplast] + 0.00481268 prot_G01660 [chloroplast] + 0.0328775 prot_G01661 [chloroplast] + 0.0149979 prot_P56759 [chloroplast] + 0.00568091 prot_P56760 [chloroplast] => Adenosine 5-diphosphate [chloroplast] + Orthophosphate [chloroplast] + 4 H+, proton [thylakoidLumen] | several | 3.6.3.14 | ATTanz_1_CG10310 and ATTanz_1_CG10460 and ATTanz_1_CG10860 and ATTanz_1_CG10870 and AtCg00130 and AtCg00140 | -
ATPase | Adenosine 5-diphosphate [chloroplast] + Orthophosphate [chloroplast] + 4 H+, proton [thylakoidLumen] + 0.0328775 prot_G01680 [chloroplast] + 0.00481268 prot_G01750 [chloroplast] + 0.032 prot_G01773 [chloroplast] + 0.0162728 prot_G01787 [chloroplast] + 0.0149979 prot_P56759 [chloroplast] + 0.00568091 prot_P56760 [chloroplast] => H2O, water [chloroplast] + Adenosine 5-triphosphate [chloroplast] + 3 H+, proton [chloroplast] | several | 3.6.3.14 | ATTanz_1_CG10120 and ATTanz_1_CG10130 and ATTanz_1_CG10670 and ATTanz_1_CG10960 and AtCg00130 and AtCg00140 | -
ATPase (reversible) | H2O, water [chloroplast] + Adenosine 5-triphosphate [chloroplast] + 3 H+, proton [chloroplast] + 0.0328775 prot_G01680 [chloroplast] + 0.00481268 prot_G01750 [chloroplast] + 0.032 prot_G01773 [chloroplast] + 0.0162728 prot_G01787 [chloroplast] + 0.0149979 prot_P56759 [chloroplast] + 0.00568091 prot_P56760 [chloroplast] => Adenosine 5-diphosphate [chloroplast] + Orthophosphate [chloroplast] + 4 H+, proton [thylakoidLumen] | several | 3.6.3.14 | ATTanz_1_CG10120 and ATTanz_1_CG10130 and ATTanz_1_CG10670 and ATTanz_1_CG10960 and AtCg00130 and AtCg00140 | -
ATPase | Adenosine 5-diphosphate [chloroplast] + Orthophosphate [chloroplast] + 4 H+, proton [thylakoidLumen] + 0.0328775 prot_G01680 [chloroplast] + 0.00481268 prot_G01758 [chloroplast] + 0.032 prot_G01770 [chloroplast] + 0.0162728 prot_G01787 [chloroplast] + 0.0149979 prot_P56759 [chloroplast] + 0.00568091 prot_P56760 [chloroplast] => H2O, water [chloroplast] + Adenosine 5-triphosphate [chloroplast] + 3 H+, proton [chloroplast] | several | 3.6.3.14 | ATTanz_1_CG10120 and ATTanz_1_CG10130 and ATTanz_1_CG10660 and ATTanz_1_CG10970 and AtCg00130 and AtCg00140 | -
ATPase (reversible) | H2O, water [chloroplast] + Adenosine 5-triphosphate [chloroplast] + 3 H+, proton [chloroplast] + 0.0328775 prot_G01680 [chloroplast] + 0.00481268 prot_G01758 [chloroplast] + 0.032 prot_G01770 [chloroplast] + 0.0162728 prot_G01787 [chloroplast] + 0.0149979 prot_P56759 [chloroplast] + 0.00568091 prot_P56760 [chloroplast] => Adenosine 5-diphosphate [chloroplast] + Orthophosphate [chloroplast] + 4 H+, proton [thylakoidLumen] | several | 3.6.3.14 | ATTanz_1_CG10120 and ATTanz_1_CG10130 and ATTanz_1_CG10660 and ATTanz_1_CG10970 and AtCg00130 and AtCg00140 | -
ATPase | Adenosine 5-diphosphate [chloroplast] + Orthophosphate [chloroplast] + 4 H+, proton [thylakoidLumen] + 0.0328775 prot_G01572 [chloroplast] + 0.0162728 prot_G01651 [chloroplast] + 0.00481268 prot_G01687 [chloroplast] + 0.032 prot_G01773 [chloroplast] + 0.0149979 prot_P56759 [chloroplast] + 0.00568091 prot_P56760 [chloroplast] => H2O, water [chloroplast] + Adenosine 5-triphosphate [chloroplast] + 3 H+, proton [chloroplast] | several | 3.6.3.14 | ATTanz_1_CG10060 and ATTanz_1_CG10370 and ATTanz_1_CG10670 and ATTanz_1_CG10770 and AtCg00130 and AtCg00140 | -
ATPase (reversible) | H2O, water [chloroplast] + Adenosine 5-triphosphate [chloroplast] + 3 H+, proton [chloroplast] + 0.0328775 prot_G01572 [chloroplast] + 0.0162728 prot_G01651 [chloroplast] + 0.00481268 prot_G01687 [chloroplast] + 0.032 prot_G01773 [chloroplast] + 0.0149979 prot_P56759 [chloroplast] + 0.00568091 prot_P56760 [chloroplast] => Adenosine 5-diphosphate [chloroplast] + Orthophosphate [chloroplast] + 4 H+, proton [thylakoidLumen] | several | 3.6.3.14 | ATTanz_1_CG10060 and ATTanz_1_CG10370 and ATTanz_1_CG10670 and ATTanz_1_CG10770 and AtCg00130 and AtCg00140 | -
ATPase | Adenosine 5-diphosphate [chloroplast] + Orthophosphate [chloroplast] + 4 H+, proton [thylakoidLumen] + 0.0328775 prot_G01572 [chloroplast] + 0.032 prot_G01637 [chloroplast] + 0.0162728 prot_G01651 [chloroplast] + 0.00481268 prot_G01758 [chloroplast] + 0.0149979 prot_P56759 [chloroplast] + 0.00568091 prot_P56760 [chloroplast] => H2O, water [chloroplast] + Adenosine 5-triphosphate [chloroplast] + 3 H+, proton [chloroplast] | several | 3.6.3.14 | ATTanz_1_CG10060 and ATTanz_1_CG10370 and ATTanz_1_CG10660 and ATTanz_1_CG10780 and AtCg00130 and AtCg00140 | -
ATPase (reversible) | H2O, water [chloroplast] + Adenosine 5-triphosphate [chloroplast] + 3 H+, proton [chloroplast] + 0.0328775 prot_G01572 [chloroplast] + 0.032 prot_G01637 [chloroplast] + 0.0162728 prot_G01651 [chloroplast] + 0.00481268 prot_G01758 [chloroplast] + 0.0149979 prot_P56759 [chloroplast] + 0.00568091 prot_P56760 [chloroplast] => Adenosine 5-diphosphate [chloroplast] + Orthophosphate [chloroplast] + 4 H+, proton [thylakoidLumen] | several | 3.6.3.14 | ATTanz_1_CG10060 and ATTanz_1_CG10370 and ATTanz_1_CG10660 and ATTanz_1_CG10780 and AtCg00130 and AtCg00140 | -
ATPase | Adenosine 5-diphosphate [chloroplast] + Orthophosphate [chloroplast] + 4 H+, proton [thylakoidLumen] + 0.0328775 prot_G01645 [chloroplast] + 0.00481268 prot_G01687 [chloroplast] + 0.0162728 prot_G01762 [chloroplast] + 0.032 prot_G01773 [chloroplast] + 0.0149979 prot_P56759 [chloroplast] + 0.00568091 prot_P56760 [chloroplast] => H2O, water [chloroplast] + Adenosine 5-triphosphate [chloroplast] + 3 H+, proton [chloroplast] | several | 3.6.3.14 | ATTanz_1_CG10050 and ATTanz_1_CG10380 and ATTanz_1_CG10670 and ATTanz_1_CG10770 and AtCg00130 and AtCg00140 | -
ATPase (reversible) | H2O, water [chloroplast] + Adenosine 5-triphosphate [chloroplast] + 3 H+, proton [chloroplast] + 0.0328775 prot_G01645 [chloroplast] + 0.00481268 prot_G01687 [chloroplast] + 0.0162728 prot_G01762 [chloroplast] + 0.032 prot_G01773 [chloroplast] + 0.0149979 prot_P56759 [chloroplast] + 0.00568091 prot_P56760 [chloroplast] => Adenosine 5-diphosphate [chloroplast] + Orthophosphate [chloroplast] + 4 H+, proton [thylakoidLumen] | several | 3.6.3.14 | ATTanz_1_CG10050 and ATTanz_1_CG10380 and ATTanz_1_CG10670 and ATTanz_1_CG10770 and AtCg00130 and AtCg00140 | -
ATPase | Adenosine 5-diphosphate [chloroplast] + Orthophosphate [chloroplast] + 4 H+, proton [thylakoidLumen] + 0.032 prot_G01637 [chloroplast] + 0.0328775 prot_G01645 [chloroplast] + 0.00481268 prot_G01758 [chloroplast] + 0.0162728 prot_G01762 [chloroplast] + 0.0149979 prot_P56759 [chloroplast] + 0.00568091 prot_P56760 [chloroplast] => H2O, water [chloroplast] + Adenosine 5-triphosphate [chloroplast] + 3 H+, proton [chloroplast] | several | 3.6.3.14 | ATTanz_1_CG10050 and ATTanz_1_CG10380 and ATTanz_1_CG10660 and ATTanz_1_CG10780 and AtCg00130 and AtCg00140 | -
ATPase (reversible) | H2O, water [chloroplast] + Adenosine 5-triphosphate [chloroplast] + 3 H+, proton [chloroplast] + 0.032 prot_G01637 [chloroplast] + 0.0328775 prot_G01645 [chloroplast] + 0.00481268 prot_G01758 [chloroplast] + 0.0162728 prot_G01762 [chloroplast] + 0.0149979 prot_P56759 [chloroplast] + 0.00568091 prot_P56760 [chloroplast] => Adenosine 5-diphosphate [chloroplast] + Orthophosphate [chloroplast] + 4 H+, proton [thylakoidLumen] | several | 3.6.3.14 | ATTanz_1_CG10050 and ATTanz_1_CG10380 and ATTanz_1_CG10660 and ATTanz_1_CG10780 and AtCg00130 and AtCg00140 | -
ATPase | Adenosine 5-diphosphate [chloroplast] + Orthophosphate [chloroplast] + 4 H+, proton [thylakoidLumen] + 0.00481268 prot_G01660 [chloroplast] + 0.0328775 prot_G01681 [chloroplast] + 0.032 prot_G01773 [chloroplast] + 0.0162728 prot_G01787 [chloroplast] + 0.0149979 prot_P56759 [chloroplast] + 0.00568091 prot_P56760 [chloroplast] => H2O, water [chloroplast] + Adenosine 5-triphosphate [chloroplast] + 3 H+, proton [chloroplast] | several | 3.6.3.14 | ATTanz_1_CG10130 and ATTanz_1_CG10200 and ATTanz_1_CG10670 and ATTanz_1_CG10860 and AtCg00130 and AtCg00140 | -
ATPase (reversible) | H2O, water [chloroplast] + Adenosine 5-triphosphate [chloroplast] + 3 H+, proton [chloroplast] + 0.00481268 prot_G01660 [chloroplast] + 0.0328775 prot_G01681 [chloroplast] + 0.032 prot_G01773 [chloroplast] + 0.0162728 prot_G01787 [chloroplast] + 0.0149979 prot_P56759 [chloroplast] + 0.00568091 prot_P56760 [chloroplast] => Adenosine 5-diphosphate [chloroplast] + Orthophosphate [chloroplast] + 4 H+, proton [thylakoidLumen] | several | 3.6.3.14 | ATTanz_1_CG10130 and ATTanz_1_CG10200 and ATTanz_1_CG10670 and ATTanz_1_CG10860 and AtCg00130 and AtCg00140 | -
ATPase | Adenosine 5-diphosphate [chloroplast] + Orthophosphate [chloroplast] + 4 H+, proton [thylakoidLumen] + 0.032 prot_G01612 [chloroplast] + 0.0328775 prot_G01681 [chloroplast] + 0.00481268 prot_G01758 [chloroplast] + 0.0162728 prot_G01787 [chloroplast] + 0.0149979 prot_P56759 [chloroplast] + 0.00568091 prot_P56760 [chloroplast] => H2O, water [chloroplast] + Adenosine 5-triphosphate [chloroplast] + 3 H+, proton [chloroplast] | several | 3.6.3.14 | ATTanz_1_CG10130 and ATTanz_1_CG10200 and ATTanz_1_CG10660 and ATTanz_1_CG10870 and AtCg00130 and AtCg00140 | -
ATPase (reversible) | H2O, water [chloroplast] + Adenosine 5-triphosphate [chloroplast] + 3 H+, proton [chloroplast] + 0.032 prot_G01612 [chloroplast] + 0.0328775 prot_G01681 [chloroplast] + 0.00481268 prot_G01758 [chloroplast] + 0.0162728 prot_G01787 [chloroplast] + 0.0149979 prot_P56759 [chloroplast] + 0.00568091 prot_P56760 [chloroplast] => Adenosine 5-diphosphate [chloroplast] + Orthophosphate [chloroplast] + 4 H+, proton [thylakoidLumen] | several | 3.6.3.14 | ATTanz_1_CG10130 and ATTanz_1_CG10200 and ATTanz_1_CG10660 and ATTanz_1_CG10870 and AtCg00130 and AtCg00140 | -
ATPase | Adenosine 5-diphosphate [chloroplast] + Orthophosphate [chloroplast] + 4 H+, proton [thylakoidLumen] + 0.00481268 prot_G01660 [chloroplast] + 0.0328775 prot_G01680 [chloroplast] + 0.0162728 prot_G01766 [chloroplast] + 0.032 prot_G01773 [chloroplast] + 0.0149979 prot_P56759 [chloroplast] + 0.00568091 prot_P56760 [chloroplast] => H2O, water [chloroplast] + Adenosine 5-triphosphate [chloroplast] + 3 H+, proton [chloroplast] | several | 3.6.3.14 | ATTanz_1_CG10120 and ATTanz_1_CG10210 and ATTanz_1_CG10670 and ATTanz_1_CG10860 and AtCg00130 and AtCg00140 | -
ATPase (reversible) | H2O, water [chloroplast] + Adenosine 5-triphosphate [chloroplast] + 3 H+, proton [chloroplast] + 0.00481268 prot_G01660 [chloroplast] + 0.0328775 prot_G01680 [chloroplast] + 0.0162728 prot_G01766 [chloroplast] + 0.032 prot_G01773 [chloroplast] + 0.0149979 prot_P56759 [chloroplast] + 0.00568091 prot_P56760 [chloroplast] => Adenosine 5-diphosphate [chloroplast] + Orthophosphate [chloroplast] + 4 H+, proton [thylakoidLumen] | several | 3.6.3.14 | ATTanz_1_CG10120 and ATTanz_1_CG10210 and ATTanz_1_CG10670 and ATTanz_1_CG10860 and AtCg00130 and AtCg00140 | -
ATPase | Adenosine 5-diphosphate [chloroplast] + Orthophosphate [chloroplast] + 4 H+, proton [thylakoidLumen] + 0.032 prot_G01612 [chloroplast] + 0.0328775 prot_G01680 [chloroplast] + 0.00481268 prot_G01758 [chloroplast] + 0.0162728 prot_G01766 [chloroplast] + 0.0149979 prot_P56759 [chloroplast] + 0.00568091 prot_P56760 [chloroplast] => H2O, water [chloroplast] + Adenosine 5-triphosphate [chloroplast] + 3 H+, proton [chloroplast] | several | 3.6.3.14 | ATTanz_1_CG10120 and ATTanz_1_CG10210 and ATTanz_1_CG10660 and ATTanz_1_CG10870 and AtCg00130 and AtCg00140 | -
ATPase (reversible) | H2O, water [chloroplast] + Adenosine 5-triphosphate [chloroplast] + 3 H+, proton [chloroplast] + 0.032 prot_G01612 [chloroplast] + 0.0328775 prot_G01680 [chloroplast] + 0.00481268 prot_G01758 [chloroplast] + 0.0162728 prot_G01766 [chloroplast] + 0.0149979 prot_P56759 [chloroplast] + 0.00568091 prot_P56760 [chloroplast] => Adenosine 5-diphosphate [chloroplast] + Orthophosphate [chloroplast] + 4 H+, proton [thylakoidLumen] | several | 3.6.3.14 | ATTanz_1_CG10120 and ATTanz_1_CG10210 and ATTanz_1_CG10660 and ATTanz_1_CG10870 and AtCg00130 and AtCg00140 | -
ATPase | Adenosine 5-diphosphate [chloroplast] + Orthophosphate [chloroplast] + 4 H+, proton [thylakoidLumen] + 0.0328775 prot_G01633 [chloroplast] + 0.00481268 prot_G01750 [chloroplast] + 0.032 prot_G01770 [chloroplast] + 0.0162728 prot_G01781 [chloroplast] + 0.0149979 prot_P56759 [chloroplast] + 0.00568091 prot_P56760 [chloroplast] => H2O, water [chloroplast] + Adenosine 5-triphosphate [chloroplast] + 3 H+, proton [chloroplast] | several | 3.6.3.14 | ATTanz_1_CG10320 and ATTanz_1_CG10450 and ATTanz_1_CG10960 and ATTanz_1_CG10970 and AtCg00130 and AtCg00140 | -
ATPase (reversible) | H2O, water [chloroplast] + Adenosine 5-triphosphate [chloroplast] + 3 H+, proton [chloroplast] + 0.0328775 prot_G01633 [chloroplast] + 0.00481268 prot_G01750 [chloroplast] + 0.032 prot_G01770 [chloroplast] + 0.0162728 prot_G01781 [chloroplast] + 0.0149979 prot_P56759 [chloroplast] + 0.00568091 prot_P56760 [chloroplast] => Adenosine 5-diphosphate [chloroplast] + Orthophosphate [chloroplast] + 4 H+, proton [thylakoidLumen] | several | 3.6.3.14 | ATTanz_1_CG10320 and ATTanz_1_CG10450 and ATTanz_1_CG10960 and ATTanz_1_CG10970 and AtCg00130 and AtCg00140 | -
ATPase | Adenosine 5-diphosphate [chloroplast] + Orthophosphate [chloroplast] + 4 H+, proton [thylakoidLumen] + 0.0328775 prot_G01572 [chloroplast] + 0.032 prot_G01637 [chloroplast] + 0.00481268 prot_G01750 [chloroplast] + 0.0162728 prot_G01762 [chloroplast] + 0.0149979 prot_P56759 [chloroplast] + 0.00568091 prot_P56760 [chloroplast] => H2O, water [chloroplast] + Adenosine 5-triphosphate [chloroplast] + 3 H+, proton [chloroplast] | several | 3.6.3.14 | ATTanz_1_CG10370 and ATTanz_1_CG10380 and ATTanz_1_CG10780 and ATTanz_1_CG10960 and AtCg00130 and AtCg00140 | -
ATPase (reversible) | H2O, water [chloroplast] + Adenosine 5-triphosphate [chloroplast] + 3 H+, proton [chloroplast] + 0.0328775 prot_G01572 [chloroplast] + 0.032 prot_G01637 [chloroplast] + 0.00481268 prot_G01750 [chloroplast] + 0.0162728 prot_G01762 [chloroplast] + 0.0149979 prot_P56759 [chloroplast] + 0.00568091 prot_P56760 [chloroplast] => Adenosine 5-diphosphate [chloroplast] + Orthophosphate [chloroplast] + 4 H+, proton [thylakoidLumen] | several | 3.6.3.14 | ATTanz_1_CG10370 and ATTanz_1_CG10380 and ATTanz_1_CG10780 and ATTanz_1_CG10960 and AtCg00130 and AtCg00140 | -
ATPase | Adenosine 5-diphosphate [chloroplast] + Orthophosphate [chloroplast] + 4 H+, proton [thylakoidLumen] + 0.0328775 prot_G01661 [chloroplast] + 0.00481268 prot_G01758 [chloroplast] + 0.0162728 prot_G01766 [chloroplast] + 0.032 prot_G01773 [chloroplast] + 0.0149979 prot_P56759 [chloroplast] + 0.00568091 prot_P56760 [chloroplast] => H2O, water [chloroplast] + Adenosine 5-triphosphate [chloroplast] + 3 H+, proton [chloroplast] | several | 3.6.3.14 | ATTanz_1_CG10210 and ATTanz_1_CG10310 and ATTanz_1_CG10660 and ATTanz_1_CG10670 and AtCg00130 and AtCg00140 | -
ATPase (reversible) | H2O, water [chloroplast] + Adenosine 5-triphosphate [chloroplast] + 3 H+, proton [chloroplast] + 0.0328775 prot_G01661 [chloroplast] + 0.00481268 prot_G01758 [chloroplast] + 0.0162728 prot_G01766 [chloroplast] + 0.032 prot_G01773 [chloroplast] + 0.0149979 prot_P56759 [chloroplast] + 0.00568091 prot_P56760 [chloroplast] => Adenosine 5-diphosphate [chloroplast] + Orthophosphate [chloroplast] + 4 H+, proton [thylakoidLumen] | several | 3.6.3.14 | ATTanz_1_CG10210 and ATTanz_1_CG10310 and ATTanz_1_CG10660 and ATTanz_1_CG10670 and AtCg00130 and AtCg00140 | -
ATPase | Adenosine 5-diphosphate [chloroplast] + Orthophosphate [chloroplast] + 4 H+, proton [thylakoidLumen] + 0.0328775 prot_G01681 [chloroplast] + 0.00481268 prot_G01758 [chloroplast] + 0.032 prot_G01773 [chloroplast] + 0.0162728 prot_G01781 [chloroplast] + 0.0149979 prot_P56759 [chloroplast] + 0.00568091 prot_P56760 [chloroplast] => H2O, water [chloroplast] + Adenosine 5-triphosphate [chloroplast] + 3 H+, proton [chloroplast] | several | 3.6.3.14 | ATTanz_1_CG10200 and ATTanz_1_CG10320 and ATTanz_1_CG10660 and ATTanz_1_CG10670 and AtCg00130 and AtCg00140 | -
ATPase (reversible) | H2O, water [chloroplast] + Adenosine 5-triphosphate [chloroplast] + 3 H+, proton [chloroplast] + 0.0328775 prot_G01681 [chloroplast] + 0.00481268 prot_G01758 [chloroplast] + 0.032 prot_G01773 [chloroplast] + 0.0162728 prot_G01781 [chloroplast] + 0.0149979 prot_P56759 [chloroplast] + 0.00568091 prot_P56760 [chloroplast] => Adenosine 5-diphosphate [chloroplast] + Orthophosphate [chloroplast] + 4 H+, proton [thylakoidLumen] | several | 3.6.3.14 | ATTanz_1_CG10200 and ATTanz_1_CG10320 and ATTanz_1_CG10660 and ATTanz_1_CG10670 and AtCg00130 and AtCg00140 | -
ATPase | Adenosine 5-diphosphate [chloroplast] + Orthophosphate [chloroplast] + 4 H+, proton [thylakoidLumen] + 0.0328775 prot_G01681 [chloroplast] + 0.00481268 prot_G01687 [chloroplast] + 0.0162728 prot_G01766 [chloroplast] + 0.032 prot_G01773 [chloroplast] + 0.0149979 prot_P56759 [chloroplast] + 0.00568091 prot_P56760 [chloroplast] => H2O, water [chloroplast] + Adenosine 5-triphosphate [chloroplast] + 3 H+, proton [chloroplast] | several | 3.6.3.14 | ATTanz_1_CG10200 and ATTanz_1_CG10210 and ATTanz_1_CG10670 and ATTanz_1_CG10770 and AtCg00130 and AtCg00140 | -
ATPase (reversible) | H2O, water [chloroplast] + Adenosine 5-triphosphate [chloroplast] + 3 H+, proton [chloroplast] + 0.0328775 prot_G01681 [chloroplast] + 0.00481268 prot_G01687 [chloroplast] + 0.0162728 prot_G01766 [chloroplast] + 0.032 prot_G01773 [chloroplast] + 0.0149979 prot_P56759 [chloroplast] + 0.00568091 prot_P56760 [chloroplast] => Adenosine 5-diphosphate [chloroplast] + Orthophosphate [chloroplast] + 4 H+, proton [thylakoidLumen] | several | 3.6.3.14 | ATTanz_1_CG10200 and ATTanz_1_CG10210 and ATTanz_1_CG10670 and ATTanz_1_CG10770 and AtCg00130 and AtCg00140 | -
ATPase | Adenosine 5-diphosphate [chloroplast] + Orthophosphate [chloroplast] + 4 H+, proton [thylakoidLumen] + 0.032 prot_G01637 [chloroplast] + 0.0328775 prot_G01681 [chloroplast] + 0.00481268 prot_G01758 [chloroplast] + 0.0162728 prot_G01766 [chloroplast] + 0.0149979 prot_P56759 [chloroplast] + 0.00568091 prot_P56760 [chloroplast] => H2O, water [chloroplast] + Adenosine 5-triphosphate [chloroplast] + 3 H+, proton [chloroplast] | several | 3.6.3.14 | ATTanz_1_CG10200 and ATTanz_1_CG10210 and ATTanz_1_CG10660 and ATTanz_1_CG10780 and AtCg00130 and AtCg00140 | -
ATPase (reversible) | H2O, water [chloroplast] + Adenosine 5-triphosphate [chloroplast] + 3 H+, proton [chloroplast] + 0.032 prot_G01637 [chloroplast] + 0.0328775 prot_G01681 [chloroplast] + 0.00481268 prot_G01758 [chloroplast] + 0.0162728 prot_G01766 [chloroplast] + 0.0149979 prot_P56759 [chloroplast] + 0.00568091 prot_P56760 [chloroplast] => Adenosine 5-diphosphate [chloroplast] + Orthophosphate [chloroplast] + 4 H+, proton [thylakoidLumen] | several | 3.6.3.14 | ATTanz_1_CG10200 and ATTanz_1_CG10210 and ATTanz_1_CG10660 and ATTanz_1_CG10780 and AtCg00130 and AtCg00140 | -
ATPase | Adenosine 5-diphosphate [chloroplast] + Orthophosphate [chloroplast] + 4 H+, proton [thylakoidLumen] + 0.032 prot_G01637 [chloroplast] + 0.0328775 prot_G01645 [chloroplast] + 0.0162728 prot_G01651 [chloroplast] + 0.00481268 prot_G01750 [chloroplast] + 0.0149979 prot_P56759 [chloroplast] + 0.00568091 prot_P56760 [chloroplast] => H2O, water [chloroplast] + Adenosine 5-triphosphate [chloroplast] + 3 H+, proton [chloroplast] | several | 3.6.3.14 | ATTanz_1_CG10050 and ATTanz_1_CG10060 and ATTanz_1_CG10780 and ATTanz_1_CG10960 and AtCg00130 and AtCg00140 | -
ATPase (reversible) | H2O, water [chloroplast] + Adenosine 5-triphosphate [chloroplast] + 3 H+, proton [chloroplast] + 0.032 prot_G01637 [chloroplast] + 0.0328775 prot_G01645 [chloroplast] + 0.0162728 prot_G01651 [chloroplast] + 0.00481268 prot_G01750 [chloroplast] + 0.0149979 prot_P56759 [chloroplast] + 0.00568091 prot_P56760 [chloroplast] => Adenosine 5-diphosphate [chloroplast] + Orthophosphate [chloroplast] + 4 H+, proton [thylakoidLumen] | several | 3.6.3.14 | ATTanz_1_CG10050 and ATTanz_1_CG10060 and ATTanz_1_CG10780 and ATTanz_1_CG10960 and AtCg00130 and AtCg00140 | -
ATPase | Adenosine 5-diphosphate [chloroplast] + Orthophosphate [chloroplast] + 4 H+, proton [thylakoidLumen] + 0.0328775 prot_G01645 [chloroplast] + 0.0162728 prot_G01651 [chloroplast] + 0.00481268 prot_G01687 [chloroplast] + 0.032 prot_G01770 [chloroplast] + 0.0149979 prot_P56759 [chloroplast] + 0.00568091 prot_P56760 [chloroplast] => H2O, water [chloroplast] + Adenosine 5-triphosphate [chloroplast] + 3 H+, proton [chloroplast] | several | 3.6.3.14 | ATTanz_1_CG10050 and ATTanz_1_CG10060 and ATTanz_1_CG10770 and ATTanz_1_CG10970 and AtCg00130 and AtCg00140 | -
ATPase (reversible) | H2O, water [chloroplast] + Adenosine 5-triphosphate [chloroplast] + 3 H+, proton [chloroplast] + 0.0328775 prot_G01645 [chloroplast] + 0.0162728 prot_G01651 [chloroplast] + 0.00481268 prot_G01687 [chloroplast] + 0.032 prot_G01770 [chloroplast] + 0.0149979 prot_P56759 [chloroplast] + 0.00568091 prot_P56760 [chloroplast] => Adenosine 5-diphosphate [chloroplast] + Orthophosphate [chloroplast] + 4 H+, proton [thylakoidLumen] | several | 3.6.3.14 | ATTanz_1_CG10050 and ATTanz_1_CG10060 and ATTanz_1_CG10770 and ATTanz_1_CG10970 and AtCg00130 and AtCg00140 | -
ATPase | Adenosine 5-diphosphate [chloroplast] + Orthophosphate [chloroplast] + 4 H+, proton [thylakoidLumen] + 0.0328775 prot_G01633 [chloroplast] + 0.0162728 prot_G01651 [chloroplast] + 0.00481268 prot_G01758 [chloroplast] + 0.032 prot_G01773 [chloroplast] + 0.0149979 prot_P56759 [chloroplast] + 0.00568091 prot_P56760 [chloroplast] => H2O, water [chloroplast] + Adenosine 5-triphosphate [chloroplast] + 3 H+, proton [chloroplast] | several | 3.6.3.14 | ATTanz_1_CG10060 and ATTanz_1_CG10450 and ATTanz_1_CG10660 and ATTanz_1_CG10670 and AtCg00130 and AtCg00140 | -
ATPase (reversible) | H2O, water [chloroplast] + Adenosine 5-triphosphate [chloroplast] + 3 H+, proton [chloroplast] + 0.0328775 prot_G01633 [chloroplast] + 0.0162728 prot_G01651 [chloroplast] + 0.00481268 prot_G01758 [chloroplast] + 0.032 prot_G01773 [chloroplast] + 0.0149979 prot_P56759 [chloroplast] + 0.00568091 prot_P56760 [chloroplast] => Adenosine 5-diphosphate [chloroplast] + Orthophosphate [chloroplast] + 4 H+, proton [thylakoidLumen] | several | 3.6.3.14 | ATTanz_1_CG10060 and ATTanz_1_CG10450 and ATTanz_1_CG10660 and ATTanz_1_CG10670 and AtCg00130 and AtCg00140 | -
ATPase | Adenosine 5-diphosphate [chloroplast] + Orthophosphate [chloroplast] + 4 H+, proton [thylakoidLumen] + 0.0162728 prot_G01615 [chloroplast] + 0.0328775 prot_G01645 [chloroplast] + 0.00481268 prot_G01758 [chloroplast] + 0.032 prot_G01773 [chloroplast] + 0.0149979 prot_P56759 [chloroplast] + 0.00568091 prot_P56760 [chloroplast] => H2O, water [chloroplast] + Adenosine 5-triphosphate [chloroplast] + 3 H+, proton [chloroplast] | several | 3.6.3.14 | ATTanz_1_CG10050 and ATTanz_1_CG10460 and ATTanz_1_CG10660 and ATTanz_1_CG10670 and AtCg00130 and AtCg00140 | -
ATPase (reversible) | H2O, water [chloroplast] + Adenosine 5-triphosphate [chloroplast] + 3 H+, proton [chloroplast] + 0.0162728 prot_G01615 [chloroplast] + 0.0328775 prot_G01645 [chloroplast] + 0.00481268 prot_G01758 [chloroplast] + 0.032 prot_G01773 [chloroplast] + 0.0149979 prot_P56759 [chloroplast] + 0.00568091 prot_P56760 [chloroplast] => Adenosine 5-diphosphate [chloroplast] + Orthophosphate [chloroplast] + 4 H+, proton [thylakoidLumen] | several | 3.6.3.14 | ATTanz_1_CG10050 and ATTanz_1_CG10460 and ATTanz_1_CG10660 and ATTanz_1_CG10670 and AtCg00130 and AtCg00140 | -
ATPase | Adenosine 5-diphosphate [chloroplast] + Orthophosphate [chloroplast] + 4 H+, proton [thylakoidLumen] + 0.032 prot_G01612 [chloroplast] + 0.0328775 prot_G01645 [chloroplast] + 0.0162728 prot_G01651 [chloroplast] + 0.00481268 prot_G01660 [chloroplast] + 0.0149979 prot_P56759 [chloroplast] + 0.00568091 prot_P56760 [chloroplast] => H2O, water [chloroplast] + Adenosine 5-triphosphate [chloroplast] + 3 H+, proton [chloroplast] | several | 3.6.3.14 | ATTanz_1_CG10050 and ATTanz_1_CG10060 and ATTanz_1_CG10860 and ATTanz_1_CG10870 and AtCg00130 and AtCg00140 | -
ATPase (reversible) | H2O, water [chloroplast] + Adenosine 5-triphosphate [chloroplast] + 3 H+, proton [chloroplast] + 0.032 prot_G01612 [chloroplast] + 0.0328775 prot_G01645 [chloroplast] + 0.0162728 prot_G01651 [chloroplast] + 0.00481268 prot_G01660 [chloroplast] + 0.0149979 prot_P56759 [chloroplast] + 0.00568091 prot_P56760 [chloroplast] => Adenosine 5-diphosphate [chloroplast] + Orthophosphate [chloroplast] + 4 H+, proton [thylakoidLumen] | several | 3.6.3.14 | ATTanz_1_CG10050 and ATTanz_1_CG10060 and ATTanz_1_CG10860 and ATTanz_1_CG10870 and AtCg00130 and AtCg00140 | -
ATPase | Adenosine 5-diphosphate [chloroplast] + Orthophosphate [chloroplast] + 4 H+, proton [thylakoidLumen] + 0.0328775 prot_G01572 [chloroplast] + 0.00481268 prot_G01758 [chloroplast] + 0.032 prot_G01773 [chloroplast] + 0.0162728 prot_G01787 [chloroplast] + 0.0149979 prot_P56759 [chloroplast] + 0.00568091 prot_P56760 [chloroplast] => H2O, water [chloroplast] + Adenosine 5-triphosphate [chloroplast] + 3 H+, proton [chloroplast] | several | 3.6.3.14 | ATTanz_1_CG10130 and ATTanz_1_CG10370 and ATTanz_1_CG10660 and ATTanz_1_CG10670 and AtCg00130 and AtCg00140 | -
ATPase (reversible) | H2O, water [chloroplast] + Adenosine 5-triphosphate [chloroplast] + 3 H+, proton [chloroplast] + 0.0328775 prot_G01572 [chloroplast] + 0.00481268 prot_G01758 [chloroplast] + 0.032 prot_G01773 [chloroplast] + 0.0162728 prot_G01787 [chloroplast] + 0.0149979 prot_P56759 [chloroplast] + 0.00568091 prot_P56760 [chloroplast] => Adenosine 5-diphosphate [chloroplast] + Orthophosphate [chloroplast] + 4 H+, proton [thylakoidLumen] | several | 3.6.3.14 | ATTanz_1_CG10130 and ATTanz_1_CG10370 and ATTanz_1_CG10660 and ATTanz_1_CG10670 and AtCg00130 and AtCg00140 | -
ATPase | Adenosine 5-diphosphate [chloroplast] + Orthophosphate [chloroplast] + 4 H+, proton [thylakoidLumen] + 0.0328775 prot_G01572 [chloroplast] + 0.00481268 prot_G01687 [chloroplast] + 0.0162728 prot_G01762 [chloroplast] + 0.032 prot_G01770 [chloroplast] + 0.0149979 prot_P56759 [chloroplast] + 0.00568091 prot_P56760 [chloroplast] => H2O, water [chloroplast] + Adenosine 5-triphosphate [chloroplast] + 3 H+, proton [chloroplast] | several | 3.6.3.14 | ATTanz_1_CG10370 and ATTanz_1_CG10380 and ATTanz_1_CG10770 and ATTanz_1_CG10970 and AtCg00130 and AtCg00140 | -
ATPase (reversible) | H2O, water [chloroplast] + Adenosine 5-triphosphate [chloroplast] + 3 H+, proton [chloroplast] + 0.0328775 prot_G01572 [chloroplast] + 0.00481268 prot_G01687 [chloroplast] + 0.0162728 prot_G01762 [chloroplast] + 0.032 prot_G01770 [chloroplast] + 0.0149979 prot_P56759 [chloroplast] + 0.00568091 prot_P56760 [chloroplast] => Adenosine 5-diphosphate [chloroplast] + Orthophosphate [chloroplast] + 4 H+, proton [thylakoidLumen] | several | 3.6.3.14 | ATTanz_1_CG10370 and ATTanz_1_CG10380 and ATTanz_1_CG10770 and ATTanz_1_CG10970 and AtCg00130 and AtCg00140 | -
ATPase | Adenosine 5-diphosphate [chloroplast] + Orthophosphate [chloroplast] + 4 H+, proton [thylakoidLumen] + 0.0328775 prot_G01680 [chloroplast] + 0.00481268 prot_G01758 [chloroplast] + 0.0162728 prot_G01762 [chloroplast] + 0.032 prot_G01773 [chloroplast] + 0.0149979 prot_P56759 [chloroplast] + 0.00568091 prot_P56760 [chloroplast] => H2O, water [chloroplast] + Adenosine 5-triphosphate [chloroplast] + 3 H+, proton [chloroplast] | several | 3.6.3.14 | ATTanz_1_CG10120 and ATTanz_1_CG10380 and ATTanz_1_CG10660 and ATTanz_1_CG10670 and AtCg00130 and AtCg00140 | -
ATPase (reversible) | H2O, water [chloroplast] + Adenosine 5-triphosphate [chloroplast] + 3 H+, proton [chloroplast] + 0.0328775 prot_G01680 [chloroplast] + 0.00481268 prot_G01758 [chloroplast] + 0.0162728 prot_G01762 [chloroplast] + 0.032 prot_G01773 [chloroplast] + 0.0149979 prot_P56759 [chloroplast] + 0.00568091 prot_P56760 [chloroplast] => Adenosine 5-diphosphate [chloroplast] + Orthophosphate [chloroplast] + 4 H+, proton [thylakoidLumen] | several | 3.6.3.14 | ATTanz_1_CG10120 and ATTanz_1_CG10380 and ATTanz_1_CG10660 and ATTanz_1_CG10670 and AtCg00130 and AtCg00140 | -
ATPase | Adenosine 5-diphosphate [chloroplast] + Orthophosphate [chloroplast] + 4 H+, proton [thylakoidLumen] + 0.032 prot_G01637 [chloroplast] + 0.0162728 prot_G01651 [chloroplast] + 0.00481268 prot_G01660 [chloroplast] + 0.0328775 prot_G01680 [chloroplast] + 0.0149979 prot_P56759 [chloroplast] + 0.00568091 prot_P56760 [chloroplast] => H2O, water [chloroplast] + Adenosine 5-triphosphate [chloroplast] + 3 H+, proton [chloroplast] | several | 3.6.3.14 | ATTanz_1_CG10060 and ATTanz_1_CG10120 and ATTanz_1_CG10780 and ATTanz_1_CG10860 and AtCg00130 and AtCg00140 | -
ATPase (reversible) | H2O, water [chloroplast] + Adenosine 5-triphosphate [chloroplast] + 3 H+, proton [chloroplast] + 0.032 prot_G01637 [chloroplast] + 0.0162728 prot_G01651 [chloroplast] + 0.00481268 prot_G01660 [chloroplast] + 0.0328775 prot_G01680 [chloroplast] + 0.0149979 prot_P56759 [chloroplast] + 0.00568091 prot_P56760 [chloroplast] => Adenosine 5-diphosphate [chloroplast] + Orthophosphate [chloroplast] + 4 H+, proton [thylakoidLumen] | several | 3.6.3.14 | ATTanz_1_CG10060 and ATTanz_1_CG10120 and ATTanz_1_CG10780 and ATTanz_1_CG10860 and AtCg00130 and AtCg00140 | -
ATPase | Adenosine 5-diphosphate [chloroplast] + Orthophosphate [chloroplast] + 4 H+, proton [thylakoidLumen] + 0.032 prot_G01612 [chloroplast] + 0.0162728 prot_G01651 [chloroplast] + 0.0328775 prot_G01680 [chloroplast] + 0.00481268 prot_G01687 [chloroplast] + 0.0149979 prot_P56759 [chloroplast] + 0.00568091 prot_P56760 [chloroplast] => H2O, water [chloroplast] + Adenosine 5-triphosphate [chloroplast] + 3 H+, proton [chloroplast] | several | 3.6.3.14 | ATTanz_1_CG10060 and ATTanz_1_CG10120 and ATTanz_1_CG10770 and ATTanz_1_CG10870 and AtCg00130 and AtCg00140 | -
ATPase (reversible) | H2O, water [chloroplast] + Adenosine 5-triphosphate [chloroplast] + 3 H+, proton [chloroplast] + 0.032 prot_G01612 [chloroplast] + 0.0162728 prot_G01651 [chloroplast] + 0.0328775 prot_G01680 [chloroplast] + 0.00481268 prot_G01687 [chloroplast] + 0.0149979 prot_P56759 [chloroplast] + 0.00568091 prot_P56760 [chloroplast] => Adenosine 5-diphosphate [chloroplast] + Orthophosphate [chloroplast] + 4 H+, proton [thylakoidLumen] | several | 3.6.3.14 | ATTanz_1_CG10060 and ATTanz_1_CG10120 and ATTanz_1_CG10770 and ATTanz_1_CG10870 and AtCg00130 and AtCg00140 | -
ATPase | Adenosine 5-diphosphate [chloroplast] + Orthophosphate [chloroplast] + 4 H+, proton [thylakoidLumen] + 0.032 prot_G01637 [chloroplast] + 0.0328775 prot_G01645 [chloroplast] + 0.00481268 prot_G01660 [chloroplast] + 0.0162728 prot_G01787 [chloroplast] + 0.0149979 prot_P56759 [chloroplast] + 0.00568091 prot_P56760 [chloroplast] => H2O, water [chloroplast] + Adenosine 5-triphosphate [chloroplast] + 3 H+, proton [chloroplast] | several | 3.6.3.14 | ATTanz_1_CG10050 and ATTanz_1_CG10130 and ATTanz_1_CG10780 and ATTanz_1_CG10860 and AtCg00130 and AtCg00140 | -
ATPase (reversible) | H2O, water [chloroplast] + Adenosine 5-triphosphate [chloroplast] + 3 H+, proton [chloroplast] + 0.032 prot_G01637 [chloroplast] + 0.0328775 prot_G01645 [chloroplast] + 0.00481268 prot_G01660 [chloroplast] + 0.0162728 prot_G01787 [chloroplast] + 0.0149979 prot_P56759 [chloroplast] + 0.00568091 prot_P56760 [chloroplast] => Adenosine 5-diphosphate [chloroplast] + Orthophosphate [chloroplast] + 4 H+, proton [thylakoidLumen] | several | 3.6.3.14 | ATTanz_1_CG10050 and ATTanz_1_CG10130 and ATTanz_1_CG10780 and ATTanz_1_CG10860 and AtCg00130 and AtCg00140 | -
ATPase | Adenosine 5-diphosphate [chloroplast] + Orthophosphate [chloroplast] + 4 H+, proton [thylakoidLumen] + 0.032 prot_G01612 [chloroplast] + 0.0328775 prot_G01645 [chloroplast] + 0.00481268 prot_G01687 [chloroplast] + 0.0162728 prot_G01787 [chloroplast] + 0.0149979 prot_P56759 [chloroplast] + 0.00568091 prot_P56760 [chloroplast] => H2O, water [chloroplast] + Adenosine 5-triphosphate [chloroplast] + 3 H+, proton [chloroplast] | several | 3.6.3.14 | ATTanz_1_CG10050 and ATTanz_1_CG10130 and ATTanz_1_CG10770 and ATTanz_1_CG10870 and AtCg00130 and AtCg00140 | -
ATPase (reversible) | H2O, water [chloroplast] + Adenosine 5-triphosphate [chloroplast] + 3 H+, proton [chloroplast] + 0.032 prot_G01612 [chloroplast] + 0.0328775 prot_G01645 [chloroplast] + 0.00481268 prot_G01687 [chloroplast] + 0.0162728 prot_G01787 [chloroplast] + 0.0149979 prot_P56759 [chloroplast] + 0.00568091 prot_P56760 [chloroplast] => Adenosine 5-diphosphate [chloroplast] + Orthophosphate [chloroplast] + 4 H+, proton [thylakoidLumen] | several | 3.6.3.14 | ATTanz_1_CG10050 and ATTanz_1_CG10130 and ATTanz_1_CG10770 and ATTanz_1_CG10870 and AtCg00130 and AtCg00140 | -

Subsystem: Lightreactions